Pentose phosphate pathway in Blattabacterium sp. (Blatta orientalis) str. Tarazona
Subsystem of Path2Models BMID000000142541, a genome-scale metabolic model of Blattabacterium sp. (Blatta orientalis) str. Tarazona. It holds 10 reactions and 8 genes.
The model assigns no subsystems; reactions are grouped by the KEGG pathway of their KEGG reaction, so a group may be only a fragment of its pathway. Arrows are two-way because the pipeline did not curate directions.

1. D-fructose-1,6-bisphosphate D-glyceraldehyde-3-phosphate-lyase (glycerone-phosphate-forming) (MNXR2184_i), EC 4.1.2.13
   D-fructofuranose 1,6-bisphosphate(4-) ⇌ D-glyceraldehyde 3-phosphate + glycerone phosphate  (intracellular)
   Genes: BLBBOR_473

2. Sedoheptulose-7-phosphate:D-glyceraldehyde-3-phosphate glycolaldehyde transferase (MNXR56324_i), EC 2.2.1.1
   sedoheptulose 7-phosphate(2-) + D-glyceraldehyde 3-phosphate ⇌ D-xylulose 5-phosphate(2-) + D-ribose 5-phosphate  (intracellular)
   Genes: BLBBOR_400 or BLBBOR_401

3. ATP:D-ribose-5-phosphate diphosphotransferase (MNXR55861_i), EC 2.7.6.1
   H(+) + AMP + 5-phosphoribosyl diphosphate ⇌ ATP + D-ribose 5-phosphate  (intracellular)
   Genes: BLBBOR_494

4. D-ribose-5-phosphate aldose-ketose-isomerase (MNXR55894_i), EC 5.3.1.20, 5.3.1.6
   D-ribulose 5-phosphate(2-) ⇌ D-ribose 5-phosphate  (intracellular)
   Genes: BLBBOR_294

5. D-Ribulose-5-phosphate 3-epimerase (MNXR4653_i), EC 5.1.3.1
   D-xylulose 5-phosphate(2-) ⇌ D-ribulose 5-phosphate(2-)  (intracellular)
   Genes: BLBBOR_346

6. D-Fructose 6-phosphate:D-glyceraldehyde-3-phosphate glycolaldehyde transferase (MNXR35646_i), EC 2.2.1.1
   D-xylulose 5-phosphate(2-) + D-erythrose 4-phosphate(2-) ⇌ D-glyceraldehyde 3-phosphate + beta-D-fructofuranose 6-phosphate(2-)  (intracellular)
   Genes: BLBBOR_400 or BLBBOR_401

7. sedoheptulose-7-phosphate:D-glyceraldehyde-3-phosphate glyceronetransferase (MNXR35645_i), EC 2.2.1.2
   D-erythrose 4-phosphate(2-) + beta-D-fructofuranose 6-phosphate(2-) ⇌ sedoheptulose 7-phosphate(2-) + D-glyceraldehyde 3-phosphate  (intracellular)
   Genes: BLBBOR_217

8. D-Fructose-1,6-bisphosphate 1-phosphohydrolase (MNXR39683_i), EC 3.1.3.11
   H2O + D-fructofuranose 1,6-bisphosphate(4-) ⇌ beta-D-fructofuranose 6-phosphate(2-) + phosphate  (intracellular)
   Genes: BLBBOR_506

9. ATP:D-fructose-6-phosphate 1-phosphotransferase (MNXR39694_i), EC 2.7.1.11
   H(+) + D-fructofuranose 1,6-bisphosphate(4-) + ADP ⇌ ATP + beta-D-fructofuranose 6-phosphate(2-)  (intracellular)
   Genes: BLBBOR_506

10. ADP:D-fructose-6-phosphate 1-phosphotransferase (MNXR39702_i), EC 2.7.1.146
   H(+) + AMP + D-fructofuranose 1,6-bisphosphate(4-) ⇌ ADP + beta-D-fructofuranose 6-phosphate(2-)  (intracellular)
   Genes: BLBBOR_506